Pyruvate metabolism - Burkholderia oklahomensis C6786
KEGG pathway boc00620
Organism: Burkholderia oklahomensis C6786 (Prokaryotes > Bacteria > Betaproteobacteria > Burkholderia)
Projected from a reference pathway through KEGG orthologs, so not all of it need apply to this organism.
Class: Metabolism > Carbohydrate metabolism

Pyruvate oxidation, pyruvate => acetyl-CoA (module M00307, complete in this genome):
1. Pyruvate + Thiamin diphosphate => 2-(alpha-Hydroxyethyl)thiamine diphosphate. Pyruvate + Thiamin diphosphate <=> 2-(alpha-Hydroxyethyl)thiamine diphosphate + CO2 (R00014, EC 1.2.4.1). Catalysed by pyruvate dehydrogenase E1 component: aceE (BG90_2808), aceE (BG90_4681).
2. 2-(alpha-Hydroxyethyl)thiamine diphosphate + Enzyme N6-(lipoyl)lysine <=> [Dihydrolipoyllysine-residue acetyltransferase] S-acetyldihydrolipoyllysine + Thiamin diphosphate (R03270, EC 1.2.4.1). Catalysed by pyruvate dehydrogenase E1 component: aceE.
3. [Dihydrolipoyllysine-residue acetyltransferase] S-acetyldihydrolipoyllysine <=> Acetyl-CoA + Enzyme N6-(dihydrolipoyl)lysine. Acetyl-CoA + Enzyme N6-(dihydrolipoyl)lysine <=> CoA + [Dihydrolipoyllysine-residue acetyltransferase] S-acetyldihydrolipoyllysine (R02569, EC 2.3.1.12). Catalysed by pyruvate dehydrogenase E2 component (dihydrolipoyllysine-residue acetyltransferase): aceF (BG90_2809), BG90_3193.
- Alternative to steps 1-3: Pyruvate => Acetyl-CoA. Pyruvate + CoA + NAD+ <=> Acetyl-CoA + CO2 + NADH + H+ (R00209, EC 1.2.1.104). Catalysed by pyruvate dehydrogenase E1 component: aceE; dihydrolipoyl dehydrogenase: lpdA (BG90_2810), lpdA (BG90_3566), lpdA (BG90_3967); pyruvate dehydrogenase E2 component (dihydrolipoyllysine-residue acetyltransferase): aceF, BG90_3193.
4. Enzyme N6-(dihydrolipoyl)lysine <=> Enzyme N6-(lipoyl)lysine. Enzyme N6-(dihydrolipoyl)lysine + NAD+ <=> Enzyme N6-(lipoyl)lysine + NADH + H+ (R07618, EC 1.8.1.4). Catalysed by dihydrolipoyl dehydrogenase: lpdA.

Phosphate acetyltransferase-acetate kinase pathway, acetyl-CoA => acetate (module M00579, complete in this genome):
1. Acetyl-CoA <=> Acetyl phosphate. Acetyl-CoA + Orthophosphate <=> CoA + Acetyl phosphate (R00230, EC 2.3.1.8). Catalysed by phosphate acetyltransferase: BG90_4420; phosphate acetyltransferase: pta (BG90_4842).
2. Acetyl phosphate <=> Acetate. ATP + Acetate <=> ADP + Acetyl phosphate (R00315, EC 2.7.2.1). Catalysed by acetate kinase: ackA (BG90_4419).

CAM (Crassulacean acid metabolism), dark (module M00168, complete in this genome):
1. Phosphoenolpyruvate + CO2 => Oxaloacetate. Orthophosphate + Oxaloacetate <=> H2O + Phosphoenolpyruvate + CO2 (R00345, EC 4.1.1.31). Catalysed by phosphoenolpyruvate carboxylase: BG90_578.
2. Oxaloacetate <=> (S)-Malate. (S)-Malate + NAD+ <=> Oxaloacetate + NADH + H+ (R00342, EC 1.1.1.37). Catalysed by malate dehydrogenase: mdh (BG90_4669).

Further reactions:
- (S)-Malate <=> Pyruvate + CO2. (S)-Malate + NADP+ <=> Pyruvate + CO2 + NADPH + H+ (R00216, EC 1.1.1.40). Catalysed by malate dehydrogenase (oxaloacetate-decarboxylating)(NADP+): BG90_1760, BG90_2112.
- Pyruvate <=> Phosphoenolpyruvate. ATP + Pyruvate + H2O <=> AMP + Phosphoenolpyruvate + Orthophosphate (R00199, EC 2.7.9.2). Catalysed by pyruvate, water dikinase: ppsA (BG90_2996).
- Phosphoenolpyruvate => Pyruvate. ATP + Pyruvate <=> ADP + Phosphoenolpyruvate (R00200, EC 2.7.1.40). Catalysed by pyruvate kinase: pyk (BG90_4196), pyk (BG90_834), pyk (BG90_883).
- Acetyl phosphate => Acetate. Acetyl phosphate + H2O <=> Acetate + Orthophosphate (R00317, EC 3.6.1.7). Catalysed by acylphosphatase: acyP (BG90_3873).
- Acetyl-CoA + Formate <=> Pyruvate. Acetyl-CoA + Formate <=> CoA + Pyruvate (R00212, EC 2.3.1.54). Catalysed by formate C-acetyltransferase: pflB (BG90_4839).
- Acetate <=> Acetyl adenylate. ATP + Acetate <=> Diphosphate + Acetyl adenylate (R00316, EC 6.2.1.1). Catalysed by acetyl-CoA synthetase: BG90_197, BG90_5880, acs (BG90_6111).
- Acetyl adenylate <=> Acetyl-CoA. Acetyl adenylate + CoA <=> AMP + Acetyl-CoA (R00236, EC 6.2.1.1). Catalysed by acetyl-CoA synthetase: BG90_197, BG90_5880, acs.
- Acetyl-CoA => Acetoacetyl-CoA. 2 Acetyl-CoA <=> CoA + Acetoacetyl-CoA (R00238, EC 2.3.1.9). Catalysed by acetyl-CoA C-acetyltransferase: BG90_1217, BG90_1515, BG90_3240, BG90_3246.
- Acetyl-CoA => (R)-2-Hydroxybutane-1,2,4-tricarboxylate. Acetyl-CoA + H2O + 2-Oxoglutarate <=> (R)-2-Hydroxybutane-1,2,4-tricarboxylate + CoA (R00271, EC 2.3.3.14). Catalysed by homocitrate synthase NifV: BG90_5135.
- Acetyl-CoA => (S)-Malate. (S)-Malate + CoA <=> Acetyl-CoA + H2O + Glyoxylate (R00472, EC 2.3.3.9). Catalysed by malate synthase: aceB (BG90_2944), glcB (BG90_6158).
- Pyruvate => Acetate. Pyruvate + Ubiquinone + H2O <=> Acetate + Ubiquinol + CO2 (R03145, EC 1.2.5.1). Catalysed by pyruvate dehydrogenase (quinone): BG90_4869.
- Acetate <=> Acetyl-CoA. Succinyl-CoA + Acetate <=> Acetyl-CoA + Succinate (R10343, EC 2.8.3.18). Catalysed by succinyl-CoA:acetate CoA-transferase: BG90_5975.
- Acetyl-CoA => Malonyl-CoA. ATP + Acetyl-CoA + HCO3- <=> ADP + Orthophosphate + Malonyl-CoA (R00742, EC 6.4.1.2). Catalysed by acetyl-CoA carboxylase, biotin carboxylase subunit: accC (BG90_2086), accC (BG90_3824); acetyl-CoA carboxylase carboxyl transferase subunit alpha: accA (BG90_2868), accA (BG90_5756); acetyl-CoA carboxylase carboxyl transferase subunit beta: accD (BG90_4693); acetyl-CoA carboxylase biotin carboxyl carrier protein: accB (BG90_2087), BG90_3823.
- Acetyl-CoA => alpha-Isopropylmalate. alpha-Isopropylmalate + CoA <=> Acetyl-CoA + 3-Methyl-2-oxobutanoic acid + H2O (R01213, EC 2.3.3.13). Catalysed by 2-isopropylmalate synthase: leuA (BG90_1078), leuA (BG90_404).
- (R)-Lactate => Pyruvate. (R)-Lactate + 2 Ferricytochrome c <=> Pyruvate + 2 Ferrocytochrome c + 2 H+ (R00197, EC 1.1.2.4). Catalysed by D-lactate dehydrogenase (cytochrome): BG90_2219, BG90_5109.
- (R)-Lactate <=> Pyruvate. (R)-Lactate + NAD+ <=> Pyruvate + NADH + H+ (R00704, EC 1.1.1.28). Catalysed by D-lactate dehydrogenase: BG90_2333.
- Phosphoenolpyruvate => Pyruvate. Nucleoside triphosphate + Pyruvate <=> NDP + Phosphoenolpyruvate (R02320, EC 2.7.1.40). Catalysed by pyruvate kinase: pyk.
- Oxaloacetate <=> Phosphoenolpyruvate. GTP + Oxaloacetate <=> GDP + Phosphoenolpyruvate + CO2 (R00431, EC 4.1.1.32). Catalysed by phosphoenolpyruvate carboxykinase (GTP): BG90_252.
- Oxaloacetate <=> Phosphoenolpyruvate. ITP + Oxaloacetate <=> IDP + Phosphoenolpyruvate + CO2 (R00726, EC 4.1.1.32). Catalysed by phosphoenolpyruvate carboxykinase (GTP): BG90_252.
- (S)-Malate <=> Fumarate. (S)-Malate <=> Fumarate + H2O (R01082, EC 4.2.1.2). Catalysed by fumarate hydratase, class I: BG90_6114; fumarate hydratase, class II: fumC (BG90_2620).
- Ethanol <=> Acetaldehyde. Ethanol + NADP+ <=> Acetaldehyde + NADPH + H+ (R00746, EC 1.1.1.2). Catalysed by alcohol dehydrogenase (NADP+): BG90_1441.
- Acetaldehyde <=> Acetyl-CoA. Acetaldehyde + CoA + NAD+ <=> Acetyl-CoA + NADH + H+ (R00228, EC 1.2.1.10). Catalysed by acetaldehyde dehydrogenase: BG90_4585.
- Acetaldehyde <=> Acetate. Acetaldehyde + NAD+ + H2O <=> Acetate + NADH + H+ (R00710, EC 1.2.1.3). Catalysed by aldehyde dehydrogenase (NAD+): BG90_3256, BG90_572.
- Acetaldehyde <=> Acetate. Acetaldehyde + NADP+ + H2O <=> Acetate + NADPH + H+ (R00711, EC 1.2.1.-). Catalysed by aldehyde dehydrogenase: acoD (BG90_1641).
- Ethanol <=> Acetaldehyde. Ethanol + NAD+ <=> Acetaldehyde + NADH + H+ (R00754, EC 1.1.1.1). Catalysed by S-(hydroxymethyl)glutathione dehydrogenase / alcohol dehydrogenase: BG90_812; alcohol dehydrogenase, propanol-preferring: adhA (BG90_4431), BG90_4456.
- (R)-S-Lactoylglutathione => (R)-Lactate. (R)-S-Lactoylglutathione + H2O <=> Glutathione + (R)-Lactate (R01736, EC 3.1.2.6). Catalysed by hydroxyacylglutathione hydrolase: BG90_1736, gloB (BG90_231).
- (R)-Lactaldehyde <=> Methylglyoxal. (R)-Lactaldehyde + NAD+ <=> Methylglyoxal + NADH + H+ (R02527, EC 1.1.1.79). Catalysed by glyoxylate/hydroxypyruvate reductase: BG90_1263, BG90_4085, BG90_72.
- (R)-S-Lactoylglutathione <=> Methylglyoxal. (R)-S-Lactoylglutathione <=> Glutathione + Methylglyoxal (R02530, EC 4.4.1.5). Catalysed by lactoylglutathione lyase: gloA (BG90_930).

Other genes on the map:
- BG90_4100: FMN-dependent dehydrogenase family protein [K29125; EC 1.1.5.15]
- BG90_4269: hypothetical protein [K29125; EC 1.1.5.15]
- BG90_4593: dihydroorotate dehydrogenase family protein [K29125; EC 1.1.5.15]
- BG90_2633: D-isomer specific 2-hydroxyacid dehydrogenase, NAD binding domain protein [K00090; EC 1.1.1.79, 1.1.1.81, 1.1.1.215]
- ghrB (BG90_3288): glyoxylate/hydroxypyruvate reductase B [K00090; EC 1.1.1.79, 1.1.1.81, 1.1.1.215]

Modules complete in this genome:
- Phosphate acetyltransferase-acetate kinase pathway, acetyl-CoA => acetate (M00579)
- CAM (Crassulacean acid metabolism), dark (M00168)
- Pyruvate oxidation, pyruvate => acetyl-CoA (M00307)
